Inositol phosphate metabolism in Helicobacter pylori P12
Subsystem of 570508.6 (emmamglass/Bacterial_Pathogens_GENRE_Database), a genome-scale metabolic model of Helicobacter pylori P12. It holds 3 reactions and 1 gene.
The model file names no subsystems; reactions are grouped by the subsystem or pathway that their identifiers have in BiGG, VMH, KEGG or MetaCyc, so a group may be only a fragment of its pathway.
Identifiers like bsau:DWV08_14330 are KEGG genes, often of other species, which seem to stand in for this genome's matching genes.

1. D-Chiro-Inositol:Nad+ Oxidoreductase, EC 1.1.1.18, 1.1.1.369
   (+)-chiro-inositol + NAD ⇌ (2R,3R,4S,5S,6R)-2,3,4,5,6-pentahydroxycyclohexanone + NADH + H+  (cytosol)
   Genes: bsau:DWV08_14330

2. CDPdiacylglycerol:myo-inositol 3-phosphatidyltransferase, EC 2.7.8.11
   L-Inositol + CDP-diacylglycerol ⇌ 1-Phosphatidyl-myo-inositol + CMP + H+  (cytosol)

3. 1-Phosphatidyl-D-myo-inositol inositolphosphohydrolase, EC 3.1.4.3, 4.6.1.13
   H2O + 1-Phosphatidyl-myo-inositol ⇌ H+ + Inositol 1-phosphate + 1,2-Diacyl-sn-glycerol  (cytosol)